Citrate cycle (TCA cycle) in an organism or community that the file does not name
Subsystem of Armatimonadota (hariszaf/metabolic_toy_model), a genome-scale metabolic model of an organism or community that the file does not name. It holds 6 reactions and 6 genes.
The model file names no subsystems; reactions are grouped by the subsystem or pathway that their identifiers have in BiGG, VMH, KEGG or MetaCyc, so a group may be only a fragment of its pathway.

- ATP + CoA + Succinate -> ADP + Phosphate + Succinyl-CoA in the cytosol. Succinate:CoA ligase (ADP-forming) (EC 6.2.1.5), encoded by ENSB:pbr-w_b8p2UtQ2o and ENSB:2vRKMmOrGrJ2Ys4.
- L-Malate <-> H2O + Fumarate in the cytosol. (S)-malate hydro-lyase (fumarate-forming) (EC 4.2.1.2), encoded by ENSB:ByBUDRDk8xBEmts.
- NADP + Isocitrate <-> NADPH + H+ + Oxalosuccinate in the cytosol. Isocitrate:NADP+ oxidoreductase (decarboxylating) (EC 1.1.1.42), encoded by ENSB:SEmMxFA7LeWGxdD or ENSB:rUTIdVTn1fWjQ5M.
- H+ + Oxalosuccinate -> CO2 + 2-Oxoglutarate in the cytosol. oxalosuccinate carboxy-lyase (2-oxoglutarate-forming) (EC 1.1.1.42, 4.1.1.-), encoded by ENSB:SEmMxFA7LeWGxdD or ENSB:rUTIdVTn1fWjQ5M.
- Isocitrate <-> H2O + cis-Aconitate in the cytosol. isocitrate hydro-lyase (cis-aconitate-forming) (EC 4.2.1.3), encoded by ENSB:4xe9t2UwiBiH7zy.
- Citrate <-> H2O + cis-Aconitate in the cytosol. citrate hydro-lyase (cis-aconitate-forming) (EC 4.2.1.3, 4.2.1.4), encoded by ENSB:4xe9t2UwiBiH7zy.

Genes: ENSB:SEmMxFA7LeWGxdD, ENSB:rUTIdVTn1fWjQ5M, ENSB:pbr-w_b8p2UtQ2o, ENSB:2vRKMmOrGrJ2Ys4, ENSB:ByBUDRDk8xBEmts, ENSB:4xe9t2UwiBiH7zy